One subsystem of AGORA2 Moraxella catarrhalis 46P47B1, a genome-scale metabolic model of Moraxella catarrhalis 46P47B1, version 2.01: 11 reactions and 10 genes.
Reactions are grouped by the subsystem they have in other AGORA2 strains.

1. ATP:2-deoxy-5-hydroxymethylcytidine-5-diphosphate phosphotransferase
   2-Deoxy-5-hydroxymethylcytidine-5-diphosphate + ATP <=> 2-Deoxy-5-hydroxymethylcytidine-5-triphosphate + ADP  (cytoplasm)
   Genes: ndk [WP_003658352.1]

2. ATP:5-hydroxymethyldeoxycytidylate phosphotransferase
   2-Deoxy-5-hydroxymethylcytidine-5-diphosphate + ADP <=> 2-Deoxy-5-hydroxymethylcytidine 5-phosphate + ATP  (cytoplasm)
   Genes: WP_003661534.1

3. DUTP Diphosphatase, EC 3.6.1.-, 3.6.1.23, 3.6.1.9
   dUTP + H2O => dUMP + H+ + Diphosphate  (cytoplasm)
   Genes: E9M_RS08205 or WP_003660256.1 or E9M_RS00805 or DQN50_RS06370 [WP_003657559.1]
   Rhea 10251; KEGG R02100; MetaNetX MNXR97822

4. 5-Nucleotidase (dUMP), EC 3.1.3.5, 3.1.3.89
   dUMP + H2O => Deoxyuridine + phosphate  (cytoplasm)
   Genes: DQN50_RS01505 [WP_003657791.1] or E9M_RS04680
   Rhea 29358; KEGG R02102; MetaNetX MNXR102028

5. 5-Nucleotidase (dCMP), EC 3.1.3.5, 3.1.3.89
   dCMP + H2O => Deoxycytidine + phosphate  (cytoplasm)
   Genes: E9M_RS04680 or DQN50_RS01505 [WP_003657791.1]
   Rhea 29366; KEGG R01664; MetaNetX MNXR102033

6. Deoxycytidine Deaminase, EC 3.5.4.5
   Deoxycytidine + H2O + H+ => Deoxyuridine + Ammonium  (cytoplasm)
   Genes: E9M_RS04055
   Rhea 13436; KEGG R02485; MetaNetX MNXR97207

7. 5-Nucleotidase (CMP), EC 3.1.3.5, 3.1.3.91
   CMP + H2O => Cytidine + phosphate  (cytoplasm)
   Genes: DQN50_RS01505 [WP_003657791.1] or E9M_RS04680
   Rhea 29370; KEGG R00511; MetaNetX MNXR102034

8. Cytidine Deaminase, EC 3.5.4.5
   Cytidine + H2O + H+ => Ammonium + Uridine  (cytoplasm)
   Genes: E9M_RS04055
   Rhea 16072; KEGG R01878; MetaNetX MNXR97039

9. 5-Nucleotidase (dTMP), EC 3.1.3.35, 3.1.3.5, 3.1.3.89
   dTMP + H2O => phosphate + Thymidine  (cytoplasm)
   Genes: E9M_RS04680 or DQN50_RS01505 [WP_003657791.1]
   Rhea 11083; KEGG R01569; MetaNetX MNXR102035

10. P1,P4-Bis(5-nucleosyl)-tetraphosphate nucleotidohydrolase, EC 3.6.1.17
   H2O + P1,P4-Bis(5-uridyl) tetraphosphate; UppppU <=> 2 H+ + UMP + UTP  (cytoplasm)
   Genes: E9M_RS02510
   MetaNetX MNXR73713

11. 5-Nucleotidase (UMP), EC 3.1.3.5
   H2O + UMP => phosphate + Uridine  (cytoplasm)
   Genes: DQN50_RS01505 [WP_003657791.1] or E9M_RS04680
   Rhea 29362; KEGG R00963; MetaNetX MNXR102032

Subsystem: Pyrimidine catabolism